AGORA2 Escherichia coli KTE25: Transport, periplasmatic (part 4 of 5)
Organism: Escherichia coli KTE25
1132 reactions.

676. Ketoprofen (2-(3-Benzoylphenyl)Propionic Acid) diffusion extracellular to periplasm
   Ketoprofen (2-(3-Benzoylphenyl)Propionic Acid) [extracellular space] <=> Ketoprofen (2-(3-Benzoylphenyl)Propionic Acid) [periplasm]

677. potassium diffusion extracellular to periplasm
   potassium [extracellular space] <=> potassium [periplasm]

678. potassium transport via uniport reversible (facilitated diffusion), periplasmatic
   potassium [periplasm] <=> potassium [cytosol]

679. potassium proton antiporter irreversible, periplasmatic
   H+ [periplasm] + potassium [cytosol] => H+ [cytosol] + potassium [periplasm]

680. Lactulose diffusion extracellular to periplasm
   Lactulose [extracellular space] <=> Lactulose [periplasm]

681. Lactulose transport via proton symport, periplasmatic
   H+ [periplasm] + Lactulose [periplasm] <=> H+ [cytosol] + Lactulose [cytosol]

682. D-lactate diffusion extracellular to periplasm
   D-lactate [extracellular space] <=> D-lactate [periplasm]

683. D-Lactate Transport via Proton Symport, periplasmatic
   H+ [periplasm] + D-lactate [periplasm] <=> H+ [cytosol] + D-lactate [cytosol]

684. L-lactate diffusion extracellular to periplasm
   L-lactate [extracellular space] <=> L-lactate [periplasm]

685. L-Lactate Reversible Transport via Proton Symport, periplasmatic
   H+ [periplasm] + L-lactate [periplasm] <=> H+ [cytosol] + L-lactate [cytosol]

686. Lactose diffusion extracellular to periplasm
   Lactose [extracellular space] <=> Lactose [periplasm]

687. lactose transport via ABC system (import), periplasmatic
   ATP [cytosol] + H2O [cytosol] + Lactose [periplasm] => ADP [cytosol] + H+ [cytosol] + Lactose [cytosol] + phosphate [cytosol]

688. Lactose transport via proton symport, periplasmatic
   H+ [periplasm] + Lactose [periplasm] <=> H+ [cytosol] + Lactose [cytosol]

689. L-cysteate(1-) diffusion extracellular to periplasm
   L-cysteate(1-) [extracellular space] <=> L-cysteate(1-) [periplasm]

690. L-cysteate transport via ABC system, periplasmatic
   L-cysteate(1-) [periplasm] + ATP [cytosol] + H2O [cytosol] => L-cysteate(1-) [cytosol] + ADP [cytosol] + H+ [cytosol] + phosphate [cytosol]

691. L-leucine diffusion extracellular to periplasm
   L-leucine [extracellular space] <=> L-leucine [periplasm]

692. L-leucine transport via ABC system, periplasmatic
   ATP [cytosol] + H2O [cytosol] + L-leucine [periplasm] => ADP [cytosol] + H+ [cytosol] + L-leucine [cytosol] + phosphate [cytosol]

693. L-leucine reversible transport via proton symport, periplasmatic
   H+ [periplasm] + L-leucine [periplasm] <=> H+ [cytosol] + L-leucine [cytosol]

694. beta-glucuronidase reaction product export Losartan-E3174/ losartan-M6, periplasmatic
   Losartan-E3174/ losartan-M6 [cytosol] => Losartan-E3174/ losartan-M6 [periplasm]

695. Losartan-E3174/ losartan-M6 diffusion extracellular to periplasm
   Losartan-E3174/ losartan-M6 [extracellular space] <=> Losartan-E3174/ losartan-M6 [periplasm]

696. Losartan-N1-glucuronide diffusion extracellular to periplasm
   Losartan-N1-glucuronide [extracellular space] <=> Losartan-N1-glucuronide [periplasm]

697. Glucuronate transport in via proton symport Losartan-N1-glucuronide, periplasmatic
   H+ [periplasm] + Losartan-N1-glucuronide [periplasm] => H+ [cytosol] + Losartan-N1-glucuronide [cytosol]

698. Losartan-M4 (glucuronide derivative) diffusion extracellular to periplasm
   Losartan-M4 (glucuronide derivative) [extracellular space] <=> Losartan-M4 (glucuronide derivative) [periplasm]

699. Glucuronate transport in via proton symport Losartan-M4 (glucuronide derivative), periplasmatic
   H+ [periplasm] + Losartan-M4 (glucuronide derivative) [periplasm] => H+ [cytosol] + Losartan-M4 (glucuronide derivative) [cytosol]

700. Losartan-N2-glucuronide / Losartan-M7 diffusion extracellular to periplasm
   Losartan-N2-glucuronide / Losartan-M7 [extracellular space] <=> Losartan-N2-glucuronide / Losartan-M7 [periplasm]

701. Glucuronate transport in via proton symport Losartan-N2-glucuronide / Losartan-M7, periplasmatic
   H+ [periplasm] + Losartan-N2-glucuronide / Losartan-M7 [periplasm] => H+ [cytosol] + Losartan-N2-glucuronide / Losartan-M7 [cytosol]

702. beta-glucuronidase reaction product export Losartan, periplasmatic
   Losartan [cytosol] => Losartan [periplasm]

703. Losartan diffusion extracellular to periplasm
   Losartan [extracellular space] <=> Losartan [periplasm]

704. Glycodeoxycholic Acid diffusion extracellular to periplasm
   Glycodeoxycholic Acid [extracellular space] <=> Glycodeoxycholic Acid [periplasm]

705. Maltohexaose diffusion extracellular to periplasm
   Maltohexaose [extracellular space] <=> Maltohexaose [periplasm]

706. maltohexaose transport via ABC system, periplasmatic
   ATP [cytosol] + H2O [cytosol] + Maltohexaose [periplasm] => ADP [cytosol] + H+ [cytosol] + Maltohexaose [cytosol] + phosphate [cytosol]

707. maltotriose diffusion extracellular to periplasm
   maltotriose [extracellular space] <=> maltotriose [periplasm]

708. Maltotriose transport via ABC system, periplasmatic, EC 3.6.3
   ATP [cytosol] + H2O [cytosol] + maltotriose [periplasm] => ADP [cytosol] + H+ [cytosol] + maltotriose [cytosol] + phosphate [cytosol]

709. Maltose diffusion extracellular to periplasm
   Maltose [extracellular space] <=> Maltose [periplasm]

710. maltose transport via ABC system, periplasmatic, EC 3.6.3.19
   ATP [cytosol] + H2O [cytosol] + Maltose [periplasm] => ADP [cytosol] + H+ [cytosol] + Maltose [cytosol] + phosphate [cytosol]

711. maltose transport via PEP:Pyr PTS, periplasmatic
   Maltose [periplasm] + Phosphoenolpyruvate [cytosol] => Maltose 6-phosphate [cytosol] + Pyruvate [cytosol]

712. (S)-malate(2-) diffusion extracellular to periplasm
   L-malate [extracellular space] <=> L-malate [periplasm]

713. Malate transport via proton symport (2 H), periplasmatic
   2 H+ [periplasm] + L-malate [periplasm] => 2 H+ [cytosol] + L-malate [cytosol]

714. L-malate reversible transport via proton symport, periplasmatic
   H+ [periplasm] + L-malate [periplasm] <=> H+ [cytosol] + L-malate [cytosol]

715. D-Mannose 6-phosphate diffusion extracellular to periplasm
   D-Mannose 6-phosphate [extracellular space] <=> D-Mannose 6-phosphate [periplasm]

716. Mannose-6-phosphate transport via phosphate antiport, periplasmatic
   D-Mannose 6-phosphate [periplasm] + 2 phosphate [cytosol] => D-Mannose 6-phosphate [cytosol] + 2 phosphate [periplasm]

717. mannotriose (beta-1,4) diffusion extracellular to periplasm
   mannotriose (beta-1,4) [extracellular space] <=> mannotriose (beta-1,4) [periplasm]

718. mannotriose transport via ABC transporter, periplasmatic
   ATP [cytosol] + H2O [cytosol] + mannotriose (beta-1,4) [periplasm] => ADP [cytosol] + H+ [cytosol] + mannotriose (beta-1,4) [cytosol] + phosphate [cytosol]

719. D-Mannose diffusion extracellular to periplasm
   D-Mannose [extracellular space] <=> D-Mannose [periplasm]

720. mannose transport via ABC transporter, periplasmatic
   ATP [cytosol] + H2O [cytosol] + D-Mannose [periplasm] => ADP [cytosol] + H+ [cytosol] + D-Mannose [cytosol] + phosphate [cytosol]

721. D-mannose transport via PEP:Pyr PTS, periplasmatic
   D-Mannose [periplasm] + Phosphoenolpyruvate [cytosol] => D-Mannose 6-phosphate [cytosol] + Pyruvate [cytosol]

722. Midazolam-Glucuronide diffusion extracellular to periplasm
   Midazolam-Glucuronide [extracellular space] <=> Midazolam-Glucuronide [periplasm]

723. Glucuronate transport in via proton symport Midazolam-glucuronide, periplasmatic
   H+ [periplasm] + Midazolam-Glucuronide [periplasm] => H+ [cytosol] + Midazolam-Glucuronide [cytosol]

724. Midazolam Glucuronide diffusion extracellular to periplasm
   Midazolam Glucuronide [extracellular space] <=> Midazolam Glucuronide [periplasm]

725. Glucuronate transport in via proton symport Midazolam Glucuronide, periplasmatic
   H+ [periplasm] + Midazolam Glucuronide [periplasm] => H+ [cytosol] + Midazolam Glucuronide [cytosol]

726. beta-glucuronidase reaction product export Midazolam, periplasmatic
   Midazolam [cytosol] => Midazolam [periplasm]

727. Midazolam diffusion extracellular to periplasm
   Midazolam [extracellular space] <=> Midazolam [periplasm]

728. methanol diffusion extracellular to periplasm
   methanol [extracellular space] <=> methanol [periplasm]

729. Methanol Diffusion, periplasmatic
   methanol [periplasm] <=> methanol [cytosol]

730. L-methionyl-L-alanine diffusion extracellular to periplasm
   L-methionyl-L-alanine [extracellular space] <=> L-methionyl-L-alanine [periplasm]

731. L-methionyl-L-alanine transport via ABC system, periplasmatic
   ATP [cytosol] + H2O [cytosol] + L-methionyl-L-alanine [periplasm] => ADP [cytosol] + H+ [cytosol] + L-methionyl-L-alanine [cytosol] + phosphate [cytosol]

732. L-methionine-R-sulfoxide diffusion extracellular to periplasm
   L-methionine-R-sulfoxide [extracellular space] <=> L-methionine-R-sulfoxide [periplasm]

733. L-methionine R-oxide transport via ABC system, periplasmatic
   ATP [cytosol] + H2O [cytosol] + L-methionine-R-sulfoxide [periplasm] => ADP [cytosol] + H+ [cytosol] + L-methionine-R-sulfoxide [cytosol] + phosphate [cytosol]

734. L-Methionine Sulfoxide diffusion extracellular to periplasm
   L-Methionine Sulfoxide [extracellular space] <=> L-Methionine Sulfoxide [periplasm]

735. L-methionine S-oxide transport via ABC system, periplasmatic
   ATP [cytosol] + H2O [cytosol] + L-Methionine Sulfoxide [periplasm] => ADP [cytosol] + H+ [cytosol] + L-Methionine Sulfoxide [cytosol] + phosphate [cytosol]

736. D-Methionine diffusion extracellular to periplasm
   D-Methionine [extracellular space] <=> D-Methionine [periplasm]

737. D-methionine transport via ABC system, periplasmatic
   ATP [cytosol] + H2O [cytosol] + D-Methionine [periplasm] => ADP [cytosol] + H+ [cytosol] + D-Methionine [cytosol] + phosphate [cytosol]

738. L-methionine diffusion extracellular to periplasm
   L-methionine [extracellular space] <=> L-methionine [periplasm]

739. L-methionine transport via ABC system, periplasmatic
   ATP [cytosol] + H2O [cytosol] + L-methionine [periplasm] => ADP [cytosol] + H+ [cytosol] + L-methionine [cytosol] + phosphate [cytosol]

740. magnesium diffusion extracellular to periplasm
   magnesium [extracellular space] <=> magnesium [periplasm]

741. magnesium transport via ABC system, periplasmatic
   ATP [cytosol] + H2O [cytosol] + magnesium [periplasm] => ADP [cytosol] + H+ [cytosol] + magnesium [cytosol] + phosphate [cytosol]

742. magnesium transport in/out via permease (no H+), periplasmatic
   magnesium [cytosol] <=> magnesium [periplasm]

743. Misonidazole Glucuronide diffusion extracellular to periplasm
   Misonidazole Glucuronide [extracellular space] <=> Misonidazole Glucuronide [periplasm]

744. Glucuronate transport in via proton symport Misonidazole Glucuronide, periplasmatic
   H+ [periplasm] + Misonidazole Glucuronide [periplasm] => H+ [cytosol] + Misonidazole Glucuronide [cytosol]

745. beta-glucuronidase reaction product export Misonidazole, periplasmatic
   Misonidazole [cytosol] => Misonidazole [periplasm]

746. Misonidazole diffusion extracellular to periplasm
   Misonidazole [extracellular space] <=> Misonidazole [periplasm]

747. Menaquinone Secretion/ Uptake (Menaquinone 8), periplasmatic
   Menaquinone 8 [cytosol] <=> Menaquinone 8 [periplasm]

748. Menaquinone 8 diffusion extracellular to periplasm
   Menaquinone 8 [extracellular space] <=> Menaquinone 8 [periplasm]

749. Mn2+ diffusion extracellular to periplasm
   Mn2+ [extracellular space] <=> Mn2+ [periplasm]

750. manganese transport via ABC system, periplasmatic
   ATP [cytosol] + H2O [cytosol] + Mn2+ [periplasm] => ADP [cytosol] + H+ [cytosol] + Mn2+ [cytosol] + phosphate [cytosol]

751. manganese transport in via proton symport, periplasmatic
   H+ [periplasm] + Mn2+ [periplasm] => H+ [cytosol] + Mn2+ [cytosol]

752. D-Mannitol diffusion extracellular to periplasm
   D-Mannitol [extracellular space] <=> D-Mannitol [periplasm]

753. mannitol transport via PEP:Pyr PTS, periplasmatic
   D-Mannitol [periplasm] + Phosphoenolpyruvate [cytosol] => D-Mannitol 1-phosphate [cytosol] + Pyruvate [cytosol]

754. 3-(n-Morpholino)Propanesulfonic Acid diffusion extracellular to periplasm
   3-(n-Morpholino)Propanesulfonic Acid [extracellular space] <=> 3-(n-Morpholino)Propanesulfonic Acid [periplasm]

755. MOPS transport via ABC system, periplasmatic
   ATP [cytosol] + H2O [cytosol] + 3-(n-Morpholino)Propanesulfonic Acid [periplasm] => ADP [cytosol] + H+ [cytosol] + 3-(n-Morpholino)Propanesulfonic Acid [cytosol] + phosphate [cytosol]

756. Menaquinone 7 secretion, periplasmatic
   Menaquinone 7 [cytosol] => Menaquinone 7 [periplasm]

757. Menaquinone 7 diffusion extracellular to periplasm
   Menaquinone 7 [extracellular space] <=> Menaquinone 7 [periplasm]

758. Morphine 3-Glucuronide diffusion extracellular to periplasm
   Morphine 3-Glucuronide [extracellular space] <=> Morphine 3-Glucuronide [periplasm]

759. Glucuronate transport in via proton symport Morphine 3-Glucuronide, periplasmatic
   H+ [periplasm] + Morphine 3-Glucuronide [periplasm] => H+ [cytosol] + Morphine 3-Glucuronide [cytosol]

760. Morphine 6-Glucuronide diffusion extracellular to periplasm
   Morphine 6-Glucuronide [extracellular space] <=> Morphine 6-Glucuronide [periplasm]

761. Glucuronate transport in via proton symport Morphine 6-Glucuronide, periplasmatic
   H+ [periplasm] + Morphine 6-Glucuronide [periplasm] => H+ [cytosol] + Morphine 6-Glucuronide [cytosol]

762. beta-glucuronidase reaction product export Morphine, periplasmatic
   Morphine [cytosol] => Morphine [periplasm]

763. Morphine diffusion extracellular to periplasm
   Morphine [extracellular space] <=> Morphine [periplasm]

764. methanesulfonate diffusion extracellular to periplasm
   methanesulfonate [extracellular space] <=> methanesulfonate [periplasm]

765. methanesulfonate transport via ABC system (periplasm), periplasmatic
   ATP [cytosol] + H2O [cytosol] + methanesulfonate [periplasm] => ADP [cytosol] + H+ [cytosol] + methanesulfonate [cytosol] + phosphate [cytosol]

766. Transport of Thf, Extracellular , periplasmatic
   5-Methyltetrahydrofolate [cytosol] => 5-Methyltetrahydrofolate [periplasm]

767. Metronidazole Beta-D-Glucuronide diffusion extracellular to periplasm
   Metronidazole Beta-D-Glucuronide [extracellular space] <=> Metronidazole Beta-D-Glucuronide [periplasm]

768. Glucuronate transport in via proton symport Metronidazole Beta-D-Glucuronide, periplasmatic
   H+ [periplasm] + Metronidazole Beta-D-Glucuronide [periplasm] => H+ [cytosol] + Metronidazole Beta-D-Glucuronide [cytosol]

769. beta-glucuronidase reaction product export Metronidazole, periplasmatic
   Metronidazole [cytosol] => Metronidazole [periplasm]

770. Metronidazole diffusion extracellular to periplasm
   Metronidazole [extracellular space] <=> Metronidazole [periplasm]

771. Sodium diffusion extracellular to periplasm
   Sodium [extracellular space] <=> Sodium [periplasm]

772. Nicotinic acid transport by proton symport reversible, periplasmatic
   H+ [cytosol] + Nicotinate [cytosol] <=> H+ [periplasm] + Nicotinate [periplasm]

773. Nicotinate diffusion extracellular to periplasm
   Nicotinate [extracellular space] <=> Nicotinate [periplasm]

774. Sodium Proton Antiporter (H:Na Is 1:1), periplasmatic
   H+ [periplasm] + Sodium [cytosol] <=> H+ [cytosol] + Sodium [periplasm]

775. Nicotinamide transport by proton symport reversible, periplasmatic
   H+ [cytosol] + Nicotinamide [cytosol] <=> H+ [periplasm] + Nicotinamide [periplasm]

776. Nicotinamide diffusion extracellular to periplasm
   Nicotinamide [extracellular space] <=> Nicotinamide [periplasm]

777. Transport of Ammonium ion, periplasmatic
   Ammonium [periplasm] <=> Ammonium [cytosol]

778. Ammonium diffusion extracellular to periplasm
   Ammonium [extracellular space] <=> Ammonium [periplasm]

779. NMN diffusion extracellular to periplasm
   NMN [extracellular space] <=> NMN [periplasm]

780. NMN permease, periplasmatic
   NMN [periplasm] => NMN [cytosol]

781. Nitrite diffusion extracellular to periplasm
   Nitrite [extracellular space] <=> Nitrite [periplasm]

782. nitrite transport in via proton symport, irreversible, periplasmatic
   H+ [periplasm] + Nitrite [periplasm] => H+ [cytosol] + Nitrite [cytosol]

783. nitrate transport in via nitrite antiport, periplasmatic
   Nitrite [cytosol] + Nitrate [periplasm] => Nitrite [periplasm] + Nitrate [cytosol]

784. Nitrate diffusion extracellular to periplasm
   Nitrate [extracellular space] <=> Nitrate [periplasm]

785. nitrate transport via ABC system, periplasmatic, EC 3.6.3.26
   ATP [cytosol] + H2O [cytosol] + Nitrate [periplasm] => ADP [cytosol] + H+ [cytosol] + Nitrate [cytosol] + phosphate [cytosol]

786. nitrate transport in via proton symport, periplasmatic
   H+ [periplasm] + Nitrate [periplasm] => H+ [cytosol] + Nitrate [cytosol]

787. Nisoldipine (M5) Glucuronide diffusion extracellular to periplasm
   Nisoldipine (M5) Glucuronide [extracellular space] <=> Nisoldipine (M5) Glucuronide [periplasm]

788. Glucuronate transport in via proton symport Nisoldipine (M5) Glucuronide, periplasmatic
   H+ [periplasm] + Nisoldipine (M5) Glucuronide [periplasm] => H+ [cytosol] + Nisoldipine (M5) Glucuronide [cytosol]

789. beta-glucuronidase reaction product export Nisoldipine (M5), periplasmatic
   Nisoldipine (M5) [cytosol] => Nisoldipine (M5) [periplasm]

790. Nisoldipine (M5) diffusion extracellular to periplasm
   Nisoldipine (M5) [extracellular space] <=> Nisoldipine (M5) [periplasm]

791. Norverapamil Glucuronide diffusion extracellular to periplasm
   Norverapamil Glucuronide [extracellular space] <=> Norverapamil Glucuronide [periplasm]

792. Glucuronate transport in via proton symport Norverapamil Glucuronide, periplasmatic
   H+ [periplasm] + Norverapamil Glucuronide [periplasm] => H+ [cytosol] + Norverapamil Glucuronide [cytosol]

793. Norverapamil diffusion extracellular to periplasm
   Norverapamil [extracellular space] <=> Norverapamil [periplasm]

794. N-Hydroxylated Phenacetin Glucuronide diffusion extracellular to periplasm
   N-Hydroxylated Phenacetin Glucuronide [extracellular space] <=> N-Hydroxylated Phenacetin Glucuronide [periplasm]

795. Glucuronate transport in via proton symport N-Hydroxylated Phenacetin Glucuronide, periplasmatic
   N-Hydroxylated Phenacetin Glucuronide [periplasm] + H+ [periplasm] => N-Hydroxylated Phenacetin Glucuronide [cytosol] + H+ [cytosol]

796. beta-glucuronidase reaction product export N-Hydroxylated Phenacetin, periplasmatic
   N-Hydroxylated Phenacetin [cytosol] => N-Hydroxylated Phenacetin [periplasm]

797. N-Hydroxylated Phenacetin diffusion extracellular to periplasm
   N-Hydroxylated Phenacetin [extracellular space] <=> N-Hydroxylated Phenacetin [periplasm]

798. O2 transport in via diffusion, periplasmatic
   O2 [periplasm] => O2 [cytosol]

799. O2 diffusion extracellular to periplasm
   O2 [extracellular space] <=> O2 [periplasm]

800. octadecanoate (n-C18:0) diffusion extracellular to periplasm
   octadecanoate (n-C18:0) [extracellular space] <=> octadecanoate (n-C18:0) [periplasm]

801. Octadecanoate transport via proton symport, periplasmatic
   H+ [periplasm] + octadecanoate (n-C18:0) [periplasm] => H+ [cytosol] + octadecanoate (n-C18:0) [cytosol]

802. O-Desmethylepigalantamine Glucuronide diffusion extracellular to periplasm
   O-Desmethylepigalantamine Glucuronide [extracellular space] <=> O-Desmethylepigalantamine Glucuronide [periplasm]

803. Glucuronate transport in via proton symport O-Desmethylepigalantamine Glucuronide, periplasmatic
   H+ [periplasm] + O-Desmethylepigalantamine Glucuronide [periplasm] => H+ [cytosol] + O-Desmethylepigalantamine Glucuronide [cytosol]

804. beta-glucuronidase reaction product export O-Desmethylepigalantamine, periplasmatic
   O-Desmethylepigalantamine [cytosol] => O-Desmethylepigalantamine [periplasm]

805. O-Desmethylepigalantamine diffusion extracellular to periplasm
   O-Desmethylepigalantamine [extracellular space] <=> O-Desmethylepigalantamine [periplasm]

806. O-Desmethylgalantamine Glucuronide diffusion extracellular to periplasm
   O-Desmethylgalantamine Glucuronide [extracellular space] <=> O-Desmethylgalantamine Glucuronide [periplasm]

807. Glucuronate transport in via proton symport O-Desmethylgalantamine Glucuronide, periplasmatic
   H+ [periplasm] + O-Desmethylgalantamine Glucuronide [periplasm] => H+ [cytosol] + O-Desmethylgalantamine Glucuronide [cytosol]

808. beta-glucuronidase reaction product export O-Desmethylgalantamine, periplasmatic
   O-Desmethylgalantamine [cytosol] => O-Desmethylgalantamine [periplasm]

809. O-Desmethylgalantamine diffusion extracellular to periplasm
   O-Desmethylgalantamine [extracellular space] <=> O-Desmethylgalantamine [periplasm]

810. Etravarine Monohydroxylated Glucuronide (M7) diffusion extracellular to periplasm
   Etravarine Monohydroxylated Glucuronide (M7) [extracellular space] <=> Etravarine Monohydroxylated Glucuronide (M7) [periplasm]

811. Glucuronate transport in via proton symport Etravarine Monohydroxylated Glucuronide (M7), periplasmatic
   H+ [periplasm] + Etravarine Monohydroxylated Glucuronide (M7) [periplasm] => H+ [cytosol] + Etravarine Monohydroxylated Glucuronide (M7) [cytosol]

812. beta-glucuronidase reaction product export Etravarine Monohydroxylated (M1  M2  M3), periplasmatic
   Etravarine Monohydroxylated (M1, M2, M3) [cytosol] => Etravarine Monohydroxylated (M1, M2, M3) [periplasm]

813. Etravarine Monohydroxylated (M1, M2, M3) diffusion extracellular to periplasm
   Etravarine Monohydroxylated (M1, M2, M3) [extracellular space] <=> Etravarine Monohydroxylated (M1, M2, M3) [periplasm]

814. Phenobarbital O-Glucuronide diffusion extracellular to periplasm
   Phenobarbital O-Glucuronide [extracellular space] <=> Phenobarbital O-Glucuronide [periplasm]

815. Glucuronate transport in via proton symport Phenobarbital O-Glucuronide, periplasmatic
   H+ [periplasm] + Phenobarbital O-Glucuronide [periplasm] => H+ [cytosol] + Phenobarbital O-Glucuronide [cytosol]

816. beta-glucuronidase reaction product export P-Hydroxyphenobarbital, periplasmatic
   P-Hydroxyphenobarbital [cytosol] => P-Hydroxyphenobarbital [periplasm]

817. P-Hydroxyphenobarbital diffusion extracellular to periplasm
   P-Hydroxyphenobarbital [extracellular space] <=> P-Hydroxyphenobarbital [periplasm]

818. Oxalate secretion by diffusion, periplasmatic
   oxalate(2-) [cytosol] => oxalate(2-) [periplasm]

819. oxalate(2-) diffusion extracellular to periplasm
   oxalate(2-) [extracellular space] <=> oxalate(2-) [periplasm]

820. phenylacetate diffusion extracellular to periplasm
   phenylacetate [extracellular space] <=> phenylacetate [periplasm]

821. phenylacetate transport in via proton symporter, periplasmatic
   H+ [periplasm] + phenylacetate [periplasm] <=> H+ [cytosol] + phenylacetate [cytosol]

822. Lead diffusion extracellular to periplasm
   Lead [extracellular space] <=> Lead [periplasm]

823. Lead (Pb+2) ABC transporter, periplasmatic
   ATP [cytosol] + H2O [cytosol] + Lead [cytosol] => ADP [cytosol] + H+ [cytosol] + Lead [periplasm] + phosphate [cytosol]

824. p-Cresol diffusion extracellular to periplasm
   p-Cresol [extracellular space] <=> p-Cresol [periplasm]

825. p-cresol transport via proton symport, periplasmatic
   H+ [periplasm] + p-Cresol [periplasm] <=> H+ [cytosol] + p-Cresol [cytosol]

826. Protoheme diffusion extracellular to periplasm
   Protoheme [extracellular space] <=> Protoheme [periplasm]

827. Heme transport via ABC system, periplasmatic
   ATP [cytosol] + H2O [cytosol] + Protoheme [periplasm] => ADP [cytosol] + H+ [cytosol] + Protoheme [cytosol] + phosphate [cytosol]

828. L-phenylalanine diffusion extracellular to periplasm
   L-phenylalanine [extracellular space] <=> L-phenylalanine [periplasm]

829. L-phenylalanine transport via proton symport, periplasmatic
   H+ [periplasm] + L-phenylalanine [periplasm] => H+ [cytosol] + L-phenylalanine [cytosol]

830. Transport of L-Phenylalanine  via Diffusion, periplasmatic
   L-phenylalanine [periplasm] <=> L-phenylalanine [cytosol]

831. 3-(3-Hydroxyphenyl)Propionate Glucuronide diffusion extracellular to periplasm
   3-(3-Hydroxyphenyl)Propionate Glucuronide [extracellular space] <=> 3-(3-Hydroxyphenyl)Propionate Glucuronide [periplasm]

832. Glucuronate transport in via proton symport 3-(3-Hydroxyphenyl)Propionate Glucuronide, periplasmatic
   H+ [periplasm] + 3-(3-Hydroxyphenyl)Propionate Glucuronide [periplasm] => H+ [cytosol] + 3-(3-Hydroxyphenyl)Propionate Glucuronide [cytosol]

833. beta-glucuronidase reaction product export 3-(3-hydroxyphenyl)propionate, periplasmatic
   p-hydroxyphenylpropionic acid [cytosol] => p-hydroxyphenylpropionic acid [periplasm]

834. p-hydroxyphenylpropionic acid diffusion extracellular to periplasm
   p-hydroxyphenylpropionic acid [extracellular space] <=> p-hydroxyphenylpropionic acid [periplasm]

835. Phenacetin Glucuronide diffusion extracellular to periplasm
   Phenacetin Glucuronide [extracellular space] <=> Phenacetin Glucuronide [periplasm]

836. Glucuronate transport in via proton symport Phenacetin Glucuronide, periplasmatic
   H+ [periplasm] + Phenacetin Glucuronide [periplasm] => H+ [cytosol] + Phenacetin Glucuronide [cytosol]

837. Pimelate diffusion extracellular to periplasm
   Pimelate [extracellular space] <=> Pimelate [periplasm]

838. pimelate transport via diffusion, reversible, periplasmatic
   Pimelate [periplasm] <=> Pimelate [cytosol]

839. phosphate transport via ABC system, periplasmatic
   ATP [cytosol] + H2O [cytosol] + phosphate [periplasm] => ADP [cytosol] + H+ [cytosol] + 2 phosphate [cytosol]

840. PIt6b irreversible, periplasmatic
   H+ [periplasm] + phosphate [periplasm] => H+ [cytosol] + phosphate [cytosol]

841. PIt7ir, periplasmatic
   3 Sodium [periplasm] + phosphate [periplasm] => 3 Sodium [cytosol] + phosphate [cytosol]

842. hydrogenphosphate diffusion extracellular to periplasm
   phosphate [extracellular space] <=> phosphate [periplasm]

843. (R)-Pantothenate diffusion extracellular to periplasm
   (R)-Pantothenate [extracellular space] <=> (R)-Pantothenate [periplasm]

844. Pantothenate sodium symporter, periplasmatic
   Sodium [periplasm] + (R)-Pantothenate [periplasm] => Sodium [cytosol] + (R)-Pantothenate [cytosol]

845. Propionate transport via proton symport reversible, periplasmatic
   H+ [cytosol] + Propionate [cytosol] <=> H+ [periplasm] + Propionate [periplasm]

846. propionate diffusion extracellular to periplasm
   Propionate [extracellular space] <=> Propionate [periplasm]

847. Diphosphate exporter, periplasmatic
   Diphosphate [cytosol] => Diphosphate [periplasm]

848. Diphosphate diffusion extracellular to periplasm
   Diphosphate [extracellular space] <=> Diphosphate [periplasm]

849. Phenylpropanoate diffusion extracellular to periplasm
   Phenylpropanoate [extracellular space] <=> Phenylpropanoate [periplasm]

850. 3-phenylpropionate transport via proton symport, reversible, periplasmatic
   H+ [periplasm] + Phenylpropanoate [periplasm] <=> H+ [cytosol] + Phenylpropanoate [cytosol]

851. Probenecid Acyl Beta-D-Glucuronide diffusion extracellular to periplasm
   Probenecid Acyl Beta-D-Glucuronide [extracellular space] <=> Probenecid Acyl Beta-D-Glucuronide [periplasm]

852. Glucuronate transport in via proton symport Probenecid Acyl Beta-D-Glucuronide, periplasmatic
   H+ [periplasm] + Probenecid Acyl Beta-D-Glucuronide [periplasm] => H+ [cytosol] + Probenecid Acyl Beta-D-Glucuronide [cytosol]

853. beta-glucuronidase reaction product export Probenecid, periplasmatic
   Probenecid [cytosol] => Probenecid [periplasm]

854. Probenecid diffusion extracellular to periplasm
   Probenecid [extracellular space] <=> Probenecid [periplasm]

855. Prontosil Glucuronide diffusion extracellular to periplasm
   Prontosil Glucuronide [extracellular space] <=> Prontosil Glucuronide [periplasm]

856. Glucuronate transport in via proton symport Prontosil Glucuronide, periplasmatic
   H+ [periplasm] + Prontosil Glucuronide [periplasm] => H+ [cytosol] + Prontosil Glucuronide [cytosol]

857. beta-glucuronidase reaction product export Prontosil, periplasmatic
   Prontosil [cytosol] => Prontosil [periplasm]

858. Prontosil diffusion extracellular to periplasm
   Prontosil [extracellular space] <=> Prontosil [periplasm]

859. Propranolol Glucuronide diffusion extracellular to periplasm
   Propranolol Glucuronide [extracellular space] <=> Propranolol Glucuronide [periplasm]

860. Glucuronate transport in via proton symport Propranolol Glucuronide, periplasmatic
   H+ [periplasm] + Propranolol Glucuronide [periplasm] => H+ [cytosol] + Propranolol Glucuronide [cytosol]

861. beta-glucuronidase reaction product export Propranolol, periplasmatic
   Propranolol [cytosol] => Propranolol [periplasm]

862. Propranolol diffusion extracellular to periplasm
   Propranolol [extracellular space] <=> Propranolol [periplasm]

863. L-proline diffusion extracellular to periplasm
   L-proline [extracellular space] <=> L-proline [periplasm]

864. Transport of Proline via Pat4, periplasmatic
   L-proline [periplasm] <=> L-proline [cytosol]

865. L-proline transport via ABC system, periplasmatic
   ATP [cytosol] + H2O [cytosol] + L-proline [periplasm] => ADP [cytosol] + H+ [cytosol] + phosphate [cytosol] + L-proline [cytosol]

866. L proline transport in via proton symport, periplasmatic
   H+ [periplasm] + L-proline [periplasm] => H+ [cytosol] + L-proline [cytosol]

867. Na+/Proline-L Symporter, periplasmatic
   Sodium [periplasm] + L-proline [periplasm] => Sodium [cytosol] + L-proline [cytosol]

868. Paroxetine Mii Glucuronide diffusion extracellular to periplasm
   Paroxetine Mii Glucuronide [extracellular space] <=> Paroxetine Mii Glucuronide [periplasm]

869. Glucuronate transport in via proton symport Paroxetine Mii Glucuronide, periplasmatic
   H+ [periplasm] + Paroxetine Mii Glucuronide [periplasm] => H+ [cytosol] + Paroxetine Mii Glucuronide [cytosol]

870. beta-glucuronidase reaction product export Paroxetine Mii, periplasmatic
   Paroxetine Mii [cytosol] => Paroxetine Mii [periplasm]

871. Paroxetine Mii diffusion extracellular to periplasm
   Paroxetine Mii [extracellular space] <=> Paroxetine Mii [periplasm]

872. Paroxetine Mi Glucuronide diffusion extracellular to periplasm
   Paroxetine Mi Glucuronide [extracellular space] <=> Paroxetine Mi Glucuronide [periplasm]

873. Glucuronate transport in via proton symport Paroxetine Mi Glucuronide, periplasmatic
   H+ [periplasm] + Paroxetine Mi Glucuronide [periplasm] => H+ [cytosol] + Paroxetine Mi Glucuronide [cytosol]

874. beta-glucuronidase reaction product export Paroxetine Mi, periplasmatic
   Paroxetine Mi [cytosol] => Paroxetine Mi [periplasm]

875. Paroxetine Mi diffusion extracellular to periplasm
   Paroxetine Mi [extracellular space] <=> Paroxetine Mi [periplasm]

876. pitavastatin-glucuronide diffusion extracellular to periplasm
   pitavastatin-glucuronide [extracellular space] <=> pitavastatin-glucuronide [periplasm]

877. Glucuronate transport in via proton symport pitavastatin-glucuronide, periplasmatic
   H+ [periplasm] + pitavastatin-glucuronide [periplasm] => H+ [cytosol] + pitavastatin-glucuronide [cytosol]

878. beta-glucuronidase reaction product export pitavastatin, periplasmatic
   pitavastatin [cytosol] => pitavastatin [periplasm]

879. pitavastatin diffusion extracellular to periplasm
   pitavastatin [extracellular space] <=> pitavastatin [periplasm]

880. pravastatin glucuronide diffusion extracellular to periplasm
   pravastatin glucuronide [extracellular space] <=> pravastatin glucuronide [periplasm]

881. Glucuronate transport in via proton symport pravastatin glucuronide, periplasmatic
   H+ [periplasm] + pravastatin glucuronide [periplasm] => H+ [cytosol] + pravastatin glucuronide [cytosol]

882. beta-glucuronidase reaction product export pravastatin, periplasmatic
   pravastatin [cytosol] => pravastatin [periplasm]

883. pravastatin diffusion extracellular to periplasm
   pravastatin [extracellular space] <=> pravastatin [periplasm]

884. Pyridoxamine diffusion extracellular to periplasm
   Pyridoxamine [extracellular space] <=> Pyridoxamine [periplasm]

885. Pyridoxamine transport via ECF transporter, periplasmatic
   ATP [cytosol] + H2O [cytosol] + Pyridoxamine [periplasm] => ADP [cytosol] + H+ [cytosol] + phosphate [cytosol] + Pyridoxamine [cytosol]

886. Pyridoxine diffusion extracellular to periplasm
   Pyridoxine [extracellular space] <=> Pyridoxine [periplasm]

887. Pyridoxine transport via ECF transporter, periplasmatic
   ATP [cytosol] + H2O [cytosol] + Pyridoxine [periplasm] => ADP [cytosol] + H+ [cytosol] + phosphate [cytosol] + Pyridoxine [cytosol]

888. Pyridoxal diffusion extracellular to periplasm
   Pyridoxal [extracellular space] <=> Pyridoxal [periplasm]

889. Pyridoxal transport via ECF transporter, periplasmatic
   ATP [cytosol] + H2O [cytosol] + Pyridoxal [periplasm] => ADP [cytosol] + H+ [cytosol] + phosphate [cytosol] + Pyridoxal [cytosol]

890. Lactam N-Glucuronide Of R406 diffusion extracellular to periplasm
   Lactam N-Glucuronide Of R406 [extracellular space] <=> Lactam N-Glucuronide Of R406 [periplasm]

891. Glucuronate transport in via proton symport Lactam N-Glucuronide Of R406, periplasmatic
   H+ [periplasm] + Lactam N-Glucuronide Of R406 [periplasm] => H+ [cytosol] + Lactam N-Glucuronide Of R406 [cytosol]

892. beta-glucuronidase reaction product export R406, periplasmatic
   R406 [cytosol] => R406 [periplasm]

893. R406 diffusion extracellular to periplasm
   R406 [extracellular space] <=> R406 [periplasm]

894. Glucuronide R529 diffusion extracellular to periplasm
   Glucuronide R529 [extracellular space] <=> Glucuronide R529 [periplasm]

895. Glucuronate transport in via proton symport Glucuronide R529, periplasmatic
   H+ [periplasm] + Glucuronide R529 [periplasm] => H+ [cytosol] + Glucuronide R529 [cytosol]

896. beta-glucuronidase reaction product export R529, periplasmatic
   R529 [cytosol] => R529 [periplasm]

897. R529 diffusion extracellular to periplasm
   R529 [extracellular space] <=> R529 [periplasm]

898. R788 (Fostamatinib) diffusion extracellular to periplasm
   R788 (Fostamatinib) [extracellular space] <=> R788 (Fostamatinib) [periplasm]

899. regorafenib-N-?î?Ö-glucuronide diffusion extracellular to periplasm
   regorafenib-N-ß-glucuronide [extracellular space] <=> regorafenib-N-ß-glucuronide [periplasm]

900. Glucuronate transport in via proton symport regorafenib-glucuronide, periplasmatic
   H+ [periplasm] + regorafenib-N-ß-glucuronide [periplasm] => H+ [cytosol] + regorafenib-N-ß-glucuronide [cytosol]

901. beta-glucuronidase reaction product export regorafenib, periplasmatic
   Regorafenib [cytosol] => Regorafenib [periplasm]

902. Regorafenib diffusion extracellular to periplasm
   Regorafenib [extracellular space] <=> Regorafenib [periplasm]

903. Repaglinide Acyl-Beta-D-Glucuronide diffusion extracellular to periplasm
   Repaglinide Acyl-Beta-D-Glucuronide [extracellular space] <=> Repaglinide Acyl-Beta-D-Glucuronide [periplasm]

904. Glucuronate transport in via proton symport Repaglinide Acyl-Beta-D-Glucuronide, periplasmatic
   H+ [periplasm] + Repaglinide Acyl-Beta-D-Glucuronide [periplasm] => H+ [cytosol] + Repaglinide Acyl-Beta-D-Glucuronide [cytosol]

905. beta-glucuronidase reaction product export Repaglinide, periplasmatic
   Repaglinide [cytosol] => Repaglinide [periplasm]

906. Repaglinide diffusion extracellular to periplasm
   Repaglinide [extracellular space] <=> Repaglinide [periplasm]

907. Riboflavin diffusion extracellular to periplasm
   Riboflavin [extracellular space] <=> Riboflavin [periplasm]

908. riboflavin transport in via proton symport reversible, periplasmatic
   H+ [periplasm] + Riboflavin [periplasm] <=> H+ [cytosol] + Riboflavin [cytosol]

909. D-ribose diffusion extracellular to periplasm
   D-ribose [extracellular space] <=> D-ribose [periplasm]

910. D-ribose transport via ABC system, periplasmatic, EC 3.6.3.17
   ATP [cytosol] + H2O [cytosol] + D-ribose [periplasm] => ADP [cytosol] + H+ [cytosol] + phosphate [cytosol] + D-ribose [cytosol]

911. D-ribose transport out via ABC system, periplasmatic
   ATP [cytosol] + H2O [cytosol] + D-ribose [cytosol] => ADP [cytosol] + H+ [cytosol] + phosphate [cytosol] + D-ribose [periplasm]

912. L-Rhamnose diffusion extracellular to periplasm
   L-Rhamnose [extracellular space] <=> L-Rhamnose [periplasm]

913. L-rhamnose transport via proton symport, periplasmatic
   H+ [periplasm] + L-Rhamnose [periplasm] <=> H+ [cytosol] + L-Rhamnose [cytosol]

914. SKF 104557 Carbamyl Glucuronide diffusion extracellular to periplasm
   SKF 104557 Carbamyl Glucuronide [extracellular space] <=> SKF 104557 Carbamyl Glucuronide [periplasm]

915. Glucuronate transport in via proton symport SKF 104557 Carbamyl Glucuronide, periplasmatic
   H+ [periplasm] + SKF 104557 Carbamyl Glucuronide [periplasm] => H+ [cytosol] + SKF 104557 Carbamyl Glucuronide [cytosol]

916. beta-glucuronidase reaction product export SKF 104557  (N-Despropyl Ropinirole), periplasmatic
   SKF 104557 (N-Despropyl Ropinirole) [cytosol] => SKF 104557 (N-Despropyl Ropinirole) [periplasm]